Purine metabolism in Salmonella dublin (strain CT_02021853)
Subsystem of Path2Models BMID000000140723, a genome-scale metabolic model of Salmonella dublin (strain CT_02021853). It holds 103 reactions and 141 genes.
The model assigns no subsystems; reactions are grouped by the KEGG pathway of their KEGG reaction, so a group may be only a fragment of its pathway. Arrows are two-way because the pipeline did not curate directions.

reaction | equation | compartment | EC | gene rule | PMID
ATP:pyruvate 2-O-phosphotransferase | pyruvate + ATP <=> H(+) + ADP + phosphoenolpyruvate | intracellular | 2.7.1.40 | SeD_A1360 or SeD_A1964 or SeD_A2896 or SeD_A1995 or MetaCyc_GH9O_1276_MONOMER or MetaCyc_GH9O_1948_MONOMER | -
GTP:pyruvate 2-O-phosphotransferase | H(+) + pyruvate + GTP <=> H(+) + GDP(2-) + phosphoenolpyruvate | intracellular | 2.7.1.40 | SeD_A1360 or SeD_A1964 or SeD_A2896 | -
2'-Deoxyguanosine 5'-diphosphate:oxidized-thioredoxin 2'-oxidoreductase | thioredoxin + GDP(2-) <=> thioredoxin disulfide + H2O + dGDP | intracellular | 1.17.4.1 | SeD_A2621 or SeD_A2622 or SeD_A3113 or SeD_A3114 or MetaCyc_GH9O_705_MONOMER or MetaCyc_GH9O_706_MONOMER or MetaCyc_GH9O_3479_MONOMER or MetaCyc_GH9O_3480_MONOMER | -
ATP:dGMP phosphotransferase | dGDP + ADP <=> ATP + dGMP(2-) | intracellular | 2.7.4.12, 2.7.4.8 | SeD_A4127 | -
2'-Deoxyguanosine 5'-monophosphate phosphohydrolase | H2O + dGMP(2-) <=> 2'-deoxyguanosine + phosphate | intracellular | 3.1.3.2, 3.1.3.31, 3.1.3.5, 3.1.3.6, 3.6.1.11 | SeD_A0542 or SeD_A2680 or SeD_A3237 or SeD_A4973 | -
Deoxyguanosine:orthophosphate ribosyltransferase | guanine + 2-deoxy-alpha-D-ribose 1-phosphate(2-) <=> 2'-deoxyguanosine + phosphate | intracellular | 2.4.2.1, 2.4.2.4 | SeD_A4985 | -
dGTP triphosphohydrolase | H2O + dGTP(3-) <=> H(+) + triphosphate(4-) + 2'-deoxyguanosine | intracellular | 3.1.5.1 | SeD_A0228 or MetaCyc_GH9O_265_MONOMER | -
ATP:deoxyguanosine 5'-phosphotransferase | H(+) + dGMP(2-) + ADP <=> ATP + 2'-deoxyguanosine | intracellular | 2.7.1.113, 2.7.1.74 | SeD_A0542 or SeD_A2680 or SeD_A3237 or SeD_A4973 | -
2'-Deoxyguanosine 5'-triphosphate diphosphohydrolase | H2O + dGTP(3-) <=> H(+) + diphosphate(3-) + dGMP(2-) | intracellular | 3.5.4.25, 3.6.1.-, 3.6.1.19, 3.6.1.23, 3.6.1.55, 3.6.1.56 | SeD_A3446 | -
5-phosphoribosylamine:diphosphate phospho-alpha-D-ribosyltransferase (glutamate-amidating) | H2O + L-glutamine zwitterion + 5-phosphoribosyl diphosphate <=> diphosphate(3-) + 5-phosphonato-D-ribosylaminium(1-) + L-glutamate | intracellular | 2.4.2.14 | SeD_A2713 or MetaCyc_GH9O_607_MONOMER | -
Xanthosine-5'-phosphate:L-glutamine amido-ligase (AMP-forming) | H2O + 5'-xanthylate(2-) + ATP + L-glutamine zwitterion <=> 2 H(+) + diphosphate(3-) + GMP(3-) + AMP + L-glutamate | intracellular | 6.3.4.1, 6.3.5.2 | SeD_A2803 or SeD_A2875 or MetaCyc_GH9O_433_MONOMER or MetaCyc_GH9O_515_MONOMER or MetaCyc_GH9O_1518_MONOMER | -
5'-Phosphoribosylformylglycinamide:L-glutamine amido-ligase (ADP-forming) | H2O + ATP + L-glutamine zwitterion + N(2)-formyl-N(1)-(5-phospho-D-ribosyl)glycinamide(2-) <=> H(+) + 2-(Formamido)-N1-(5-prime-phosphoribosyl)acetamidine + ADP + L-glutamate + phosphate | intracellular | 6.3.5.3 | SeD_A2943 or MetaCyc_GH9O_359_MONOMER | -
2-(Formamido)-N1-(5-phosphoribosyl)acetamidine cyclo-ligase (ADP-forming) | H(+) + ATP + 2-(Formamido)-N1-(5-prime-phosphoribosyl)acetamidine <=> H(+) + 5-amino-1-(5-phosphonato-D-ribosyl)imidazol-3-ium + ADP + phosphate | intracellular | 6.3.3.1 | SeD_A2868 or MetaCyc_GH9O_443_MONOMER | -
5-amino-1-(5-phospho-D-ribosyl)imidazole:carbon-dioxide ligase (ADP-forming) | 2 H(+) + 5-carboxylatoamino-1-(5-O-phosphonato-D-ribosyl)imidazole(3-) + ADP + phosphate <=> ATP + 5-amino-1-(5-phosphonato-D-ribosyl)imidazol-3-ium + bicarbonate | intracellular | 6.3.4.18 | SeD_A0581 or MetaCyc_GH9O_3024_MONOMER | -
1-(5-phospho-D-ribosyl)-5-amino-4-imidazolecarboxylate carboxy-lyase | 2 H(+) + 5-amino-1-(5-phosphonato-D-ribosyl)imidazole-4-carboxylate <=> CO(2) + 5-amino-1-(5-phosphonato-D-ribosyl)imidazol-3-ium | intracellular | 4.1.1.21 | MetaCyc_GH9O_3023_MONOMER or MetaCyc_GH9O_3024_MONOMER | -
allantoate amidinohydrolase (decarboxylating) | 2 H(+) + H2O + allantoate <=> CO(2) + NH4(+) + (S)-2-ureidoglycine | intracellular | 3.5.3.9 | SeD_A0575 or MetaCyc_GH9O_3030_MONOMER | -
Ureidoglycine aminohydrolase | H2O + (S)-2-ureidoglycine <=> NH4(+) + (-)-ureidoglycolate | intracellular | 3.5.3.-, 3.5.3.9 | SeD_A0574 or MetaCyc_GH9O_3031_MONOMER | -
Deoxyadenosine aminohydrolase | H(+) + H2O + 2'-deoxyadenosine <=> NH4(+) + 2'-deoxyinosine | intracellular | 3.5.4.17, 3.5.4.4 | SeD_A1879 or MetaCyc_GH9O_1854_MONOMER | -
Deoxyinosine:orthophosphate ribosyltransferase | hypoxanthine + 2-deoxy-alpha-D-ribose 1-phosphate(2-) <=> phosphate + 2'-deoxyinosine | intracellular | 2.4.2.1, 2.4.2.4 | SeD_A4985 | -
Adenosine aminohydrolase | H(+) + H2O + adenosine <=> NH4(+) + inosine | intracellular | 3.5.4.4 | SeD_A1879 or MetaCyc_GH9O_1854_MONOMER | -
ATP:inosine 5'-phosphotransferase | H(+) + IMP(2-) + ADP <=> ATP + inosine | intracellular | 2.7.1.73 | SeD_A0538 or MetaCyc_GH9O_3070_MONOMER | -
Inosine 5'-monophosphate phosphohydrolase | inosine + phosphate <=> IMP(2-) + H2O | intracellular | 3.1.3.1, 3.1.3.31, 3.1.3.5 | SeD_A0542 or SeD_A2680 or SeD_A3237 or SeD_A4973 or MetaCyc_GH9O_3066_MONOMER | -
IMP:L-aspartate ligase (GDP-forming) | H(+) + IMP(2-) + L-aspartate(1-) + GTP <=> 2 H(+) + GDP(2-) + N(6)-(1,2-dicarboxylatoethyl)-AMP(4-) + phosphate | intracellular | 6.3.4.4 | SeD_A4763 or MetaCyc_GH9O_5488_MONOMER | -
N6-(1,2-dicarboxyethyl)AMP AMP-lyase (fumarate-forming) | AMP + fumarate(2-) <=> N(6)-(1,2-dicarboxylatoethyl)-AMP(4-) | intracellular | 4.3.2.2 | SeD_A2134 or MetaCyc_GH9O_2279_MONOMER | -
ATP:GMP phosphotransferase | H(+) + GMP(3-) + ATP <=> GDP(2-) + ADP | intracellular | 2.7.4.8 | SeD_A4127 or MetaCyc_GH9O_4630_MONOMER | -
guanosine-3',5'-bis(diphosphate) 3'-diphosphohydrolase | H(+) + guanosine 3',5'-bis(diphosphate) + H2O <=> diphosphate(3-) + GDP(2-) | intracellular | 3.1.7.2 | SeD_A4129 or MetaCyc_GH9O_4632_MONOMER | -
ATP:GDP phosphotransferase | H(+) + GTP + ADP <=> ATP + GDP(2-) | intracellular | 2.7.4.6, 2.7.4.8 | SeD_A2896 or SeD_A1360 or SeD_A1964 | -
GTP phosphohydrolase | H(+) + H2O + GTP <=> H(+) + GDP(2-) + phosphate | intracellular | 3.6.1.15, 3.6.1.3, 3.6.1.5, 3.6.5.-, 3.6.5.1, 3.6.5.2, 3.6.5.3, 3.6.5.4, 3.6.5.5, 3.6.5.6, 3.6.5.n1 | MetaCyc_GH9O_4108_MONOMER or MetaCyc_GH9O_5484_MONOMER or MetaCyc_GH9O_5223_MONOMER | -
ATP diphosphate-lyase (cyclizing; 3',5'-cyclic-AMP-forming) | ATP <=> diphosphate(3-) + 3',5'-cyclic AMP(1-) | intracellular | 4.6.1.1 | SeD_A4328 or MetaCyc_GH9O_4878_MONOMER | -
adenosine 3',5'-phosphate 5'-nucleotidohydrolase | H2O + 3',5'-cyclic AMP(1-) <=> H(+) + AMP | intracellular | 3.1.4.17, 3.1.4.53 | MetaCyc_GH9O_3964_MONOMER | -
ATP:polynucleotide adenylyltransferase | ATP + A 3'-phosphopolynucleotide <=> diphosphate(3-) + A 3'-phosphopolynucleotide | intracellular | 2.7.7.19, 2.7.7.48, 2.7.7.6 | SeD_A3781 or SeD_A4128 or SeD_A4560 or SeD_A4561 | -
GTP:RNA guanylyltransferase (DNA-directed) | A 3'-phosphopolynucleotide + GTP <=> diphosphate(3-) + A 3'-phosphopolynucleotide | intracellular | 2.7.7.48, 2.7.7.6 | SeD_A3781 or SeD_A4128 or SeD_A4560 or SeD_A4561 | -
Deoxyadenosine 5'-triphosphate:DNA deoxynucleotidyltransferase (DNA-directed) | diphosphate(3-) + DNA <=> dATP + DNA | intracellular | 2.7.7.7 | SeD_A0253 or SeD_A0287 or SeD_A0528 or SeD_A0749 or SeD_A1373 or SeD_A2168 or SeD_A4229 or SeD_A4388 or SeD_A4862 or SeD_A4971 | -
2'-Deoxyadenosine 5'-triphosphate:oxydized-thioredoxin 2'-oxidoreductase | thioredoxin + ATP <=> thioredoxin disulfide + H2O + dATP | intracellular | 1.17.4.2 | SeD_A4832 | -
ATP:dADP phosphotransferase | ATP + dADP <=> dATP + ADP | intracellular | 2.7.4.6 | SeD_A2896 or SeD_A1360 or SeD_A1964 | -
dATP:pyruvate 2-O-phosphotransferase | pyruvate + dATP <=> H(+) + dADP + phosphoenolpyruvate | intracellular | 2.7.1.40 | SeD_A1360 or SeD_A1964 or SeD_A2896 | -
2'-Deoxyadenosine 5'-diphosphate:oxidized-thioredoxin 2'-oxidoreductase | thioredoxin + ADP <=> thioredoxin disulfide + H2O + dADP | intracellular | 1.17.4.1 | SeD_A2621 or SeD_A2622 or SeD_A3113 or SeD_A3114 | -
ATP:dAMP phosphotransferase | dADP + ADP <=> ATP + dAMP | intracellular | 2.7.4.11, 2.7.4.3 | SeD_A0534 | -
2'-Deoxyadenosine 5'-monophosphate phosphohydrolase | H2O + dAMP <=> 2'-deoxyadenosine + phosphate | intracellular | 3.1.3.5 | SeD_A0542 or SeD_A2680 or SeD_A3237 or SeD_A4973 | -
Deoxyadenosine:orthophosphate ribosyltransferase | adenine + 2-deoxy-alpha-D-ribose 1-phosphate(2-) <=> 2'-deoxyadenosine + phosphate | intracellular | 2.4.2.1, 2.4.2.4 | SeD_A4985 or MetaCyc_GH9O_532_MONOMER or MetaCyc_GH9O_5740_MONOMER | -
ATP:deoxyadenosine 5'-phosphotransferase | H(+) + dAMP + ADP <=> ATP + 2'-deoxyadenosine | intracellular | 2.7.1.74, 2.7.1.76 | SeD_A0542 or SeD_A2680 or SeD_A3237 or SeD_A4973 | -
2'-Deoxyguanosine 5'-triphosphate:oxydized-thioredoxin 2'-oxidoreductase | thioredoxin + GTP <=> thioredoxin disulfide + H2O + dGTP(3-) | intracellular | 1.17.4.2 | SeD_A4832 | -
ATP:dGDP phosphotransferase | H(+) + ATP + dGDP <=> dGTP(3-) + ADP | intracellular | 2.7.4.6 | SeD_A2896 or SeD_A1360 or SeD_A1964 | -
Deoxyguanosine 5'-triphosphate:DNA deoxynucleotidyltransferase (DNA-directed) | diphosphate(3-) + DNA <=> dGTP(3-) + DNA | intracellular | 2.7.7.7 | SeD_A0253 or SeD_A0287 or SeD_A0528 or SeD_A0749 or SeD_A1373 or SeD_A2168 or SeD_A4229 or SeD_A4388 or SeD_A4862 or SeD_A4971 | -
dGTP:pyruvate 2-O-phosphotransferase | pyruvate + dGTP(3-) <=> H(+) + dGDP + phosphoenolpyruvate | intracellular | 2.7.1.40 | SeD_A1360 or SeD_A1964 or SeD_A2896 | -
AMP:diphosphate phospho-D-ribosyltransferase | adenine + 5-phosphoribosyl diphosphate <=> diphosphate(3-) + AMP | intracellular | 2.4.2.7, 2.4.2.8 | SeD_A0527 or MetaCyc_GH9O_3082_MONOMER | -
Xanthosine-5'-phosphate:ammonia ligase (AMP-forming) | 2 H(+) + diphosphate(3-) + GMP(3-) + AMP <=> NH4(+) + 5'-xanthylate(2-) + ATP | intracellular | 6.3.4.1, 6.3.5.2 | SeD_A2803 or SeD_A2875 or MetaCyc_GH9O_433_MONOMER | -
inosine-5'-phosphate:NADP+ oxidoreductase (aminating) | 2 H(+) + GMP(3-) + NADPH <=> IMP(2-) + NH4(+) + NADP(+) | intracellular | 1.6.6.8, 1.7.1.7 | SeD_A0153 or MetaCyc_GH9O_175_MONOMER | -
IMP:NAD+ oxidoreductase | H(+) + NADH(2-) + 5'-xanthylate(2-) <=> IMP(2-) + H2O + NAD(+) | intracellular | 1.1.1.205 | SeD_A2876 or MetaCyc_GH9O_432_MONOMER | -
IMP:diphosphate phospho-D-ribosyltransferase | hypoxanthine + 5-phosphoribosyl diphosphate <=> diphosphate(3-) + IMP(2-) | intracellular | 2.4.2.8 | SeD_A0185 or MetaCyc_GH9O_208_MONOMER or MetaCyc_GH9O_3278_MONOMER | -
Inosine 5'-triphosphate pyrophosphohydrolase | H2O + ITP(3-) <=> H(+) + diphosphate(3-) + IMP(2-) | intracellular | 3.6.1.-, 3.6.1.19, 3.6.1.8 | SeD_A3268 or SeD_A3446 | -
IMP 1,2-hydrolase (decyclizing) | IMP(2-) + H2O <=> 5-formamido-1-(5-phospho-D-ribosyl)imidazole-4-carboxamide(2-) | intracellular | 2.1.2.3, 3.5.4.10 | SeD_A4583 or MetaCyc_GH9O_5155_MONOMER | -
10-Formyltetrahydrofolate:5'-phosphoribosyl-5-amino-4-imidazolecarboxamide formyltransferase | 10-formyltetrahydrofolate(2-) + 5-amino-1-(5-phospho-D-ribosyl)imidazole-4-carboxamide(2-) <=> 5-formamido-1-(5-phospho-D-ribosyl)imidazole-4-carboxamide(2-) + (6S)-5,6,7,8-tetrahydrofolate | intracellular | 2.1.2.3 | SeD_A4583 or SeD_A1366 or SeD_A2869 or MetaCyc_GH9O_5155_MONOMER | -
5-formaminoimidazole-4-carboxamide-1-beta-D-ribofuranosyl 5'-monophosphate synthetase | ATP + 5-amino-1-(5-phospho-D-ribosyl)imidazole-4-carboxamide(2-) + formate <=> 5-formamido-1-(5-phospho-D-ribosyl)imidazole-4-carboxamide(2-) + ADP + phosphate | intracellular | 6.3.4.- | SeD_A4583 | -
10-Formyltetrahydrofolate:5'-phosphoribosylglycinamide formyltransferase | H(+) + N(2)-formyl-N(1)-(5-phospho-D-ribosyl)glycinamide(2-) + (6S)-5,6,7,8-tetrahydrofolate <=> 10-formyltetrahydrofolate(2-) + N(1)-(5-phospho-D-ribosyl)glycinamide(1-) | intracellular | 2.1.2.2 | SeD_A1366 or SeD_A2869 or SeD_A4583 or MetaCyc_GH9O_442_MONOMER | -
5-Phospho-D-ribosylamine:glycine ligase (ADP-forming) | H(+) + N(1)-(5-phospho-D-ribosyl)glycinamide(1-) + ADP + phosphate <=> glycine + ATP + 5-phosphonato-D-ribosylaminium(1-) | intracellular | 6.3.4.13 | SeD_A4582 or MetaCyc_GH9O_5154_MONOMER | -
5'-Inosinate phosphoribohydrolase | hypoxanthine + D-ribose 5-phosphate <=> IMP(2-) + H2O | intracellular | 3.2.2.12 | SeD_A0185 | -
XMP:pyrophosphate phosphoribosyltransferase | 9H-xanthine + 5-phosphoribosyl diphosphate <=> diphosphate(3-) + 5'-xanthylate(2-) | intracellular | 2.4.2.22, 2.4.2.8 | SeD_A0185 or SeD_A0347 or MetaCyc_GH9O_3278_MONOMER | -
GMP:diphosphate 5-phospho-alpha-D-ribosyltransferase | guanine + 5-phosphoribosyl diphosphate <=> diphosphate(3-) + GMP(3-) | intracellular | 2.4.2.22, 2.4.2.7, 2.4.2.8 | SeD_A0185 or SeD_A0347 or SeD_A0527 or MetaCyc_GH9O_208_MONOMER or MetaCyc_GH9O_3278_MONOMER | -
Guanosine 5'-monophosphate phosphohydrolase | guanosine + phosphate <=> GMP(3-) + H2O | intracellular | 3.1.3.1, 3.1.3.2, 3.1.3.25, 3.1.3.31, 3.1.3.5, 3.1.3.6, 3.6.1.11 | SeD_A0542 or SeD_A2680 or SeD_A3237 or SeD_A4973 or MetaCyc_GH9O_3066_MONOMER | -
ATP:guanosine 5'-phosphotransferase | H(+) + GMP(3-) + ADP <=> ATP + guanosine | intracellular | 2.7.1.73 | SeD_A0538 or MetaCyc_GH9O_3070_MONOMER | -
guanosine:phosphate alpha-D-ribosyltransferase | guanine + alpha-D-ribose 1-phosphate(2-) <=> guanosine + phosphate | intracellular | 2.4.2.1, 2.4.2.15 | SeD_A4985 | -
GTP diphosphohydrolase (diphosphate-forming) | H2O + GTP <=> H(+) + diphosphate(3-) + GMP(3-) | intracellular | 3.5.4.25, 3.6.1.19, 3.6.1.55, 3.6.1.8, 3.6.1.9 | SeD_A3268 or SeD_A3446 | -
ATP:sulfate adenylyltransferase | H(+) + ATP + sulfate <=> diphosphate(3-) + adenosine 5'-phosphosulfate | intracellular | 2.7.7.4 | SeD_A3244 or SeD_A3245 or MetaCyc_GH9O_3640_MONOMER or MetaCyc_GH9O_3641_MONOMER | -
ATP:adenylylsulfate 3'-phosphotransferase | H(+) + 3'-phosphoadenosine-5'-phosphosulfate + ADP <=> adenosine 5'-phosphosulfate + ATP | intracellular | 2.7.1.25 | SeD_A3243 or SeD_A4802 or MetaCyc_GH9O_3639_MONOMER | -
XTP pyrophosphohydrolase | H(+) + diphosphate(3-) + 5'-xanthylate(2-) <=> XTP(3-) + H2O | intracellular | 3.6.1.-, 3.6.1.19 | SeD_A3446 | -
ATP diphosphohydrolase (diphosphate-forming) | H2O + ATP <=> H(+) + diphosphate(3-) + AMP | intracellular | 3.6.1.8, 6.5.1.1, 6.5.1.3 | SeD_A3268 | -
2'-Deoxyinosine-5'-triphosphate pyrophosphohydrolase | dITP + H2O <=> H(+) + diphosphate(3-) + dIMP | intracellular | 3.6.1.-, 3.6.1.19 | SeD_A3446 | -
GTP diphosphate-lyase (cyclizing; 3',5'-cyclic-GMP-forming) | diphosphate(3-) + 3',5'-cyclic GMP(1-) <=> GTP | intracellular | 4.6.1.1, 4.6.1.2 | SeD_A4328 | -
1-(5'-Phosphoribosyl)-5-amino-4-imidazolecarboxamide:pyrophosphate phosphoribosyltransferase | 5-phosphoribosyl diphosphate + 5-amino-4-imidazolecarboxyamide <=> diphosphate(3-) + 5-amino-1-(5-phospho-D-ribosyl)imidazole-4-carboxamide(2-) | intracellular | 2.4.2.7 | SeD_A0527 | -
1-(5'-Phosphoribosyl)-5-amino-4-(N-succinocarboxamide)-imidazole AMP-lyase | (2S)-2-[5-amino-1-(5-O-phosphonato-beta-D-ribosyl)imidazole-4-carboxamido]succinate <=> 5-amino-1-(5-phospho-D-ribosyl)imidazole-4-carboxamide(2-) + fumarate(2-) | intracellular | 4.3.2.2 | SeD_A2134 or MetaCyc_GH9O_2279_MONOMER | -
Xanthosine 5'-phosphate phosphohydrolase | H2O + 5'-xanthylate(2-) <=> xanthosine + phosphate | intracellular | 3.1.3.5 | SeD_A0542 or SeD_A2680 or SeD_A3237 or SeD_A4973 or MetaCyc_GH9O_3066_MONOMER | -
Xanthosine:orthophosphate ribosyltransferase | 9H-xanthine + alpha-D-ribose 1-phosphate(2-) <=> xanthosine + phosphate | intracellular | 2.4.2.-, 2.4.2.1 | SeD_A4985 or SeD_A2787 or MetaCyc_GH9O_532_MONOMER or MetaCyc_GH9O_5740_MONOMER | -
(S)-Ureidoglycolate:NAD+ oxidoreductase | H(+) + NADH(2-) + oxalurate <=> (-)-ureidoglycolate + NAD(+) | intracellular | 1.1.1.154 | SeD_A0576 | -
(S)-Ureidoglycolate:NADP+ oxidoreductase | H(+) + oxalurate + NADPH <=> (-)-ureidoglycolate + NADP(+) | intracellular | 1.1.1.154 | SeD_A0576 or MetaCyc_GH9O_3029_MONOMER | -
(S)-ureidoglycolate amidohydrolase (decarboxylating) | 2 H(+) + H2O + (-)-ureidoglycolate <=> CO(2) + 2 NH4(+) + glyoxylate | intracellular | 3.5.3.19 | SeD_A0564 or MetaCyc_GH9O_3042_MONOMER | -
ATP:carbamate phosphotransferase | 2 H(+) + carbamoyl phosphate(2-) + ADP <=> CO(2) + NH4(+) + ATP | intracellular | 2.7.2.2 | SeD_A0580 or SeD_A4849 or MetaCyc_GH9O_3025_MONOMER or MetaCyc_GH9O_5610_MONOMER | -
(S)-ureidoglycolate urea-lyase (glyoxylate-forming) | urea + glyoxylate <=> (-)-ureidoglycolate | intracellular | 4.3.2.3 | MetaCyc_GH9O_3042_MONOMER | -
Allantoate amidinohydrolase | H2O + allantoate <=> urea + (-)-ureidoglycolate | intracellular | 3.5.3.4 | - | -
inosine:phosphate alpha-D-ribosyltransferase | hypoxanthine + alpha-D-ribose 1-phosphate(2-) <=> inosine + phosphate | intracellular | 2.4.2.1, 2.4.2.15, 2.4.2.44 | SeD_A4985 | -
ATP:D-ribose-5-phosphate diphosphotransferase | H(+) + AMP + 5-phosphoribosyl diphosphate <=> ATP + D-ribose 5-phosphate | intracellular | 2.7.6.1 | SeD_A1541 or MetaCyc_GH9O_1444_MONOMER | -
D-Ribose 1,5-phosphomutase | alpha-D-ribose 1-phosphate(2-) <=> D-ribose 5-phosphate | intracellular | 5.4.2.2, 5.4.2.7 | SeD_A4984 or SeD_A0806 or MetaCyc_GH9O_5738_MONOMER | -
AMP phosphoribohydrolase | adenine + D-ribose 5-phosphate <=> AMP + H2O | intracellular | 3.2.2.4 | SeD_A2344 or MetaCyc_GH9O_1094_MONOMER | -
ADP-ribose ribophosphohydrolase | H2O + ADP-D-ribose <=> 2 H(+) + AMP + D-ribose 5-phosphate | intracellular | 3.6.1.-, 3.6.1.13, 3.6.1.21, 3.6.1.53 | SeD_A3538 or SeD_A3863 or MetaCyc_GH9O_3966_MONOMER or MetaCyc_GH9O_4336_MONOMER | -
1-(5-Phosphoribosyl)-5-amino-4-carboxyimidazole:L-aspartate ligase (ADP-forming) | H(+) + (2S)-2-[5-amino-1-(5-O-phosphonato-beta-D-ribosyl)imidazole-4-carboxamido]succinate + ADP + phosphate <=> ATP + L-aspartate(1-) + 5-amino-1-(5-phosphonato-D-ribosyl)imidazole-4-carboxylate | intracellular | 6.3.2.6 | SeD_A2853 or MetaCyc_GH9O_460_MONOMER | -
5-carboxyamino-1-(5-phospho-D-ribosyl)imidazole carboxymutase | 5-amino-1-(5-phosphonato-D-ribosyl)imidazole-4-carboxylate <=> 5-carboxylatoamino-1-(5-O-phosphonato-D-ribosyl)imidazole(3-) | intracellular | 5.4.99.18 | SeD_A0582 or MetaCyc_GH9O_3023_MONOMER | -
ATP:ADP phosphatransferase | ATP + ADP <=> ATP + ADP | intracellular | 2.4.2.12, 2.7.4.6, 3.6.4.10 | SeD_A2896 or SeD_A1360 or SeD_A1964 | -
ATP:AMP phosphotransferase | AMP + ATP <=> 2 ADP | intracellular | 2.7.4.3 | SeD_A0534 or MetaCyc_GH9O_3074_MONOMER | -
ATP:IDP phosphotransferase | H(+) + ATP + IDP <=> ITP(3-) + ADP | intracellular | 2.7.4.6 | SeD_A2896 | -
Allantoin amidohydrolase | H2O + Allantoin <=> H(+) + allantoate | intracellular | 3.5.2.5 | SeD_A0571 or MetaCyc_GH9O_3034_MONOMER | -
5-hydroxyisourate amidohydrolase | H(+) + 5-hydroxy-2-oxo-4-ureido-2,5-dihydro-1H-imidazole-5-carboxylate <=> 5-hydroxyisouric acid + H2O | intracellular | 3.5.2.17 | SeD_A1172 | -
guanosine 3'-diphosphate 5'-triphosphate 5'-phosphohydrolase | 2 H(+) + guanosine 3',5'-bis(diphosphate) + phosphate <=> H(+) + guanosine 3'-diphosphate 5'-triphosphate + H2O | intracellular | 3.6.1.11, 3.6.1.40 | SeD_A2871 or SeD_A4302 or MetaCyc_GH9O_4849_MONOMER | -
ATP:GTP 3'-diphosphotransferase | H(+) + AMP + guanosine 3'-diphosphate 5'-triphosphate <=> ATP + GTP | intracellular | 2.7.6.5 | SeD_A3276 or MetaCyc_GH9O_3668_MONOMER or MetaCyc_GH9O_4632_MONOMER | -
P1,P4-bis(5'-adenosyl)-tetraphosphate nucleotidebisphosphohydrolase | 2 H(+) + 2 ADP <=> P(1),P(4)-bis(5'-adenosyl) tetraphosphate(4-) + H2O | intracellular | 3.6.1.41 | SeD_A0092 or MetaCyc_GH9O_112_MONOMER | -
2',3'-Cyclic GMP 3'-nucleotidohydrolase | H2O + 2',3'-cyclic GMP <=> H(+) + 3'-GMP | intracellular | 3.1.4.16 | SeD_A4801 | -
2',3'-Cyclic AMP 3'-nucleotidohydrolase | H2O + 2',3'-cyclic AMP <=> H(+) + 3'-AMP | intracellular | 3.1.4.16 | SeD_A4801 | -
ATP phosphohydrolase | H2O + ATP <=> H(+) + ADP + phosphate | intracellular | 3.6.3.6 | SeD_A3268 or MetaCyc_GH9O_2479_MONOMER or MetaCyc_GH9O_865_MONOMER or MetaCyc_GH9O_4813_MONOMER or MetaCyc_GH9O_5479_MONOMER | -
ATP:dIDP phosphotransferase | dIDP + ATP <=> dITP + ADP | intracellular | 2.7.4.6 | SeD_A2896 | -
ATP:adenosine 5'-phosphotransferase | H(+) + AMP + ADP <=> adenosine + ATP | intracellular | 2.7.1.20, 2.7.1.74 | SeD_A0542 or SeD_A2680 or SeD_A3237 or SeD_A4973 | -
Adenosine 5'-monophosphate phosphohydrolase | adenosine + phosphate <=> AMP + H2O | intracellular | 3.1.3.1, 3.1.3.2, 3.1.3.31, 3.1.3.5, 3.1.3.6, 3.6.1.11, 3.6.1.5, 3.6.1.9 | SeD_A0542 or SeD_A2680 or SeD_A3237 or SeD_A4973 or MetaCyc_GH9O_3066_MONOMER | -
Adenosine:phosphate alpha-D-ribosyltransferase | adenosine + phosphate <=> adenine + alpha-D-ribose 1-phosphate(2-) | intracellular | 2.4.2.1, 2.4.2.28 | SeD_A4985 or MetaCyc_GH9O_532_MONOMER or MetaCyc_GH9O_5740_MONOMER | -
Adenosine ribohydrolase | H2O + adenosine <=> adenine + beta-D-ribose | intracellular | 3.2.2.1, 3.2.2.7, 3.2.2.8 | SeD_A4985 | -
Carbamoyl-phosphate:oxamate carbamoyltransferase | oxalurate + phosphate <=> carbamoyl phosphate(2-) + oxamate | intracellular | 2.1.3.5 | - | -

Genes: SeD_A1360, SeD_A1964, SeD_A2896, SeD_A1995, MetaCyc_GH9O_1276_MONOMER, MetaCyc_GH9O_1948_MONOMER, SeD_A1541, MetaCyc_GH9O_1444_MONOMER, SeD_A4984, SeD_A0806, MetaCyc_GH9O_5738_MONOMER, SeD_A2621, SeD_A2622, SeD_A3113, SeD_A3114, MetaCyc_GH9O_705_MONOMER, MetaCyc_GH9O_706_MONOMER, MetaCyc_GH9O_3479_MONOMER, MetaCyc_GH9O_3480_MONOMER, SeD_A0574, MetaCyc_GH9O_3031_MONOMER, SeD_A0575, MetaCyc_GH9O_3030_MONOMER, SeD_A0576, MetaCyc_GH9O_3029_MONOMER, SeD_A2713, MetaCyc_GH9O_607_MONOMER, SeD_A4582, MetaCyc_GH9O_5154_MONOMER, SeD_A1366, SeD_A2869, SeD_A4583, MetaCyc_GH9O_442_MONOMER, SeD_A2868, MetaCyc_GH9O_443_MONOMER, MetaCyc_GH9O_5155_MONOMER, SeD_A2134, MetaCyc_GH9O_2279_MONOMER, SeD_A2853, MetaCyc_GH9O_460_MONOMER, SeD_A4328, MetaCyc_GH9O_4878_MONOMER, SeD_A3781, SeD_A4128, SeD_A4560, SeD_A4561, SeD_A4832, SeD_A0253, SeD_A0287, SeD_A0528, SeD_A0749, SeD_A1373, SeD_A2168, SeD_A4229, SeD_A4388, SeD_A4862, SeD_A4971, SeD_A0534, MetaCyc_GH9O_3074_MONOMER, SeD_A4763, MetaCyc_GH9O_5488_MONOMER, SeD_A0542, SeD_A2680, SeD_A3237, SeD_A4973, MetaCyc_GH9O_3066_MONOMER, SeD_A0527, MetaCyc_GH9O_3082_MONOMER, SeD_A1879, MetaCyc_GH9O_1854_MONOMER, SeD_A4985, SeD_A2344, MetaCyc_GH9O_1094_MONOMER, SeD_A2787, MetaCyc_GH9O_532_MONOMER, MetaCyc_GH9O_5740_MONOMER, SeD_A0538, MetaCyc_GH9O_3070_MONOMER, SeD_A0153, MetaCyc_GH9O_175_MONOMER, SeD_A2876, MetaCyc_GH9O_432_MONOMER, SeD_A2803, SeD_A2875, MetaCyc_GH9O_433_MONOMER, MetaCyc_GH9O_515_MONOMER, MetaCyc_GH9O_1518_MONOMER, SeD_A0185, MetaCyc_GH9O_208_MONOMER, MetaCyc_GH9O_3278_MONOMER, SeD_A0347, SeD_A4127, MetaCyc_GH9O_4630_MONOMER, SeD_A0571, MetaCyc_GH9O_3034_MONOMER, SeD_A0564, MetaCyc_GH9O_3042_MONOMER, SeD_A1172, SeD_A4129, MetaCyc_GH9O_4632_MONOMER, SeD_A2871, SeD_A4302, MetaCyc_GH9O_4849_MONOMER, SeD_A3276, MetaCyc_GH9O_3668_MONOMER, SeD_A0092, MetaCyc_GH9O_112_MONOMER, SeD_A3244, SeD_A3245, MetaCyc_GH9O_3640_MONOMER, MetaCyc_GH9O_3641_MONOMER, SeD_A3243, SeD_A4802, MetaCyc_GH9O_3639_MONOMER, SeD_A2943, MetaCyc_GH9O_359_MONOMER, SeD_A3268, SeD_A3446, SeD_A4801, SeD_A0228, MetaCyc_GH9O_265_MONOMER, MetaCyc_GH9O_2479_MONOMER, MetaCyc_GH9O_865_MONOMER, MetaCyc_GH9O_4813_MONOMER, MetaCyc_GH9O_5479_MONOMER, SeD_A3538, SeD_A3863, MetaCyc_GH9O_3966_MONOMER, MetaCyc_GH9O_4336_MONOMER, SeD_A0580, SeD_A4849, MetaCyc_GH9O_3025_MONOMER, MetaCyc_GH9O_5610_MONOMER, SeD_A0581, MetaCyc_GH9O_3024_MONOMER, SeD_A0582, MetaCyc_GH9O_3023_MONOMER, MetaCyc_GH9O_3964_MONOMER, MetaCyc_GH9O_4108_MONOMER, MetaCyc_GH9O_5484_MONOMER, MetaCyc_GH9O_5223_MONOMER